One subsystem of Pseudomonas_aeruginosa_W70332_SEED_model (liaochen1988/Source_code_for_Pseudomonas_Metabolomics_Paper), a genome-scale metabolic model of Pseudomonas aeruginosa: 3 reactions and 9 genes.
The model file names no subsystems; reactions are grouped by the subsystem or pathway that their identifiers have in BiGG, VMH, KEGG or MetaCyc, so a group may be only a fragment of its pathway.

1. R Butane 2 3 diol NAD oxidoreductase, EC 1.1.1.4
   NAD + BDOH <=> NADH + H+ + ACTN  (cytosol_0)
   Genes: fig|287.6630.peg.842

2. Acetoin racemase, EC 5.1.2.4
   ACTN <=> (S)-Acetoin  (cytosol_0)
   Genes: fig|287.6630.peg.666

3. Acetoacetate:CoA ligase (AMP-forming), EC 6.2.1.16
   ATP + CoA + Acetoacetate => PPi + AMP + H+ + Acetoacetyl-CoA  (cytosol_0)
   Genes: fig|287.6630.peg.3462 or ((fig|287.6630.peg.1715 or fig|287.6630.peg.3882 or fig|287.6630.peg.1146 or fig|287.6630.peg.1716) and (fig|287.6630.peg.2780 or fig|287.6630.peg.2779))

Genes: fig|287.6630.peg.842, fig|287.6630.peg.666, fig|287.6630.peg.3462, fig|287.6630.peg.1715, fig|287.6630.peg.3882, fig|287.6630.peg.1146, fig|287.6630.peg.1716, fig|287.6630.peg.2780, fig|287.6630.peg.2779

Subsystem: Butanoate metabolism